Lysine degradation - Chlamydia trachomatis G/11222
KEGG pathway ctq00310
Organism: Chlamydia trachomatis G/11222 (Prokaryotes > Bacteria > Chlamydiota > Chlamydia)
Derived from the reference map by orthology, which does not show that the pathway is active here.
Class: Metabolism > Amino acid metabolism

## Reactions
- [Dihydrolipoyllysine-residue succinyltransferase] S-glutaryldihydrolipoyllysine => Glutaryl-CoA. Glutaryl-CoA + Enzyme N6-(dihydrolipoyl)lysine <=> CoA + [Dihydrolipoyllysine-residue succinyltransferase] S-glutaryldihydrolipoyllysine (R02571, EC 2.3.1.61). Catalysed by 2-oxoglutarate dehydrogenase E2 component (dihydrolipoamide succinyltransferase): G11222_00290, G11222_02065.
- Enzyme N6-(dihydrolipoyl)lysine => Enzyme N6-(lipoyl)lysine. Enzyme N6-(dihydrolipoyl)lysine + NAD+ <=> Enzyme N6-(lipoyl)lysine + NADH + H+ (R07618, EC 1.8.1.4). Catalysed by dihydrolipoyl dehydrogenase: G11222_02935.

## Compounds on the reference map, across all species
Acetyl-CoA; 2-Oxoglutarate; Glycine; Succinate; L-Lysine; Thiamin diphosphate; Butanoyl-CoA; Acetoacetate; 2-Oxoadipate; Acetoacetyl-CoA; L-Pipecolate; 5-Aminopentanoate; N6-(L-1,3-Dicarboxypropyl)-L-lysine; (S)-2,3,4,5-Tetrahydropyridine-2-carboxylate; Carnitine; Glutarate; Glutaryl-CoA; D-Lysine; Crotonoyl-CoA; L-2-Aminoadipate; 5-Aminopentanamide; (R)-2-Hydroxyglutarate; (3S)-3,6-Diaminohexanoate; (S)-3-Hydroxybutanoyl-CoA; 4-Trimethylammoniobutanal; 4-Trimethylammoniobutanoate; (3S,5S)-3,5-Diaminohexanoate; Procollagen 5-hydroxy-L-lysine; (3S)-3-Hydroxy-N6,N6,N6-trimethyl-L-lysine; Cadaverine; Protein lysine; N6-Acetyl-L-lysine; 5-Acetamidopentanoate; (S)-2-Hydroxyglutarate; 6-Amino-2-oxohexanoate; 5-Oxopentanoate; 5-Phosphooxy-L-lysine; (S)-5-Amino-3-oxohexanoic acid; N6,N6,N6-Trimethyl-L-lysine; D-Lysopine; L-2-Aminoadipate 6-semialdehyde; Delta1-Piperideine-2-carboxylate; 5-(D-Galactosyloxy)-L-lysine-procollagen; (2R,5S)-2,5-Diaminohexanoate; L-3-Aminobutyryl-CoA; Protein N6-methyl-L-lysine; Protein N6,N6-dimethyl-L-lysine; Protein N6,N6,N6-trimethyl-L-lysine; 6-Acetamido-2-oxohexanoate; 2-Amino-5-oxohexanoate; [Dihydrolipoyllysine-residue succinyltransferase] S-glutaryldihydrolipoyllysine; 5-Aminopentanal; Enzyme N6-(lipoyl)lysine; Enzyme N6-(dihydrolipoyl)lysine; L-Hydroxylysine; 4-Carboxy-1-hydroxybutyryl-ThPP

## Related pathways
- Citrate cycle (TCA cycle); Lysine biosynthesis; Biotin metabolism
